Butirosin and neomycin biosynthesis in Streptococcus infantarius (strain CJ18)
Subsystem of Path2Models BMID000000140752, a genome-scale metabolic model of Streptococcus infantarius (strain CJ18). It holds 1 reaction and 1 gene.
The model assigns no subsystems; reactions are grouped by the KEGG pathway of their KEGG reaction, so a group may be only a fragment of its pathway. Arrows are two-way because the pipeline did not curate directions.

reaction | equation | compartment | EC | gene rule | PMID
MNXR2720_i: ATP:D-glucose 6-phosphotransferase | H(+) + beta-D-glucose 6-phosphate(2-) + ADP <-> ATP + D-glucopyranose | intracellular | 2.7.1.1, 2.7.1.2 | Sinf_0470 | -